Methane metabolism - Bacillus subtilis subsp. subtilis JH642
KEGG pathway bsul00680
Organism: Bacillus subtilis subsp. subtilis JH642 (Prokaryotes > Bacteria > Bacilli > Bacillus)
Projected from a reference pathway through KEGG orthologs, so not all of it need apply to this organism.
Class: Metabolism > Energy metabolism

Methane is metabolized principally by methanotrophs and methanogens in the global carbon cycle. Methanotrophs consume methane as the only source of carbon, while methanogens produce methane as a metabolic byproduct. Methylotrophs, which are microorganisms that can obtain energy for growth by oxidizing one-carbon compounds, such as methanol and methane, are situated between methanotrophs and methanogens. Methanogens can obtain energy for growth by converting a limited number of substrates to methane under anaerobic conditions. Three types of methanogenic pathways are known: CO2 to methane, methanol to methane, and acetate to methane. Methanogens use 2-mercaptoethanesulfonate (CoM; coenzyme M) as the terminal methyl carrier in methanogenesis and have four enzymes for CoM biosynthesis. Coenzyme B-Coenzyme M heterodisulfide reductase (Hdr), requiring for the final reaction steps of methanogenic pathway, is divided into two types: cytoplasmic HdrABC in most methanogens and membrane-bound HdrED in Methanosarcina species. In methanotrophs and methyltrophs methane is oxidized to form formaldehyde, which is at the diverging point for further oxidation to CO2 for energy source and assimilation for biosynthesis. There are three pathways that convert formaldehyde to C2 or C3 compounds: serine pathway, ribulose monophosphate pathway, and xylulose monophosphate pathway. The first two pathways are found in prokaryotes and the third is found in yeast. As a special case of methylotrophs, various amines can be used as carbon sources in trimethylamine metabolism.

## Formaldehyde assimilation, ribulose monophosphate pathway (module M00345, complete in this genome)
1) D-Ribulose 5-phosphate + Formaldehyde <=> D-arabino-Hex-3-ulose 6-phosphate (R05338, EC 4.1.2.43). Catalysed by 3-hexulose-6-phosphate synthase: hxlA (BSUA_00396).
2) D-arabino-Hex-3-ulose 6-phosphate <=> D-Fructose 6-phosphate (R05339, EC 5.3.1.27). Catalysed by 6-phospho-3-hexuloisomerase: hxlB (BSUA_00395).
3) D-Fructose 6-phosphate => D-Fructose 1,6-bisphosphate. ATP + D-Fructose 6-phosphate <=> ADP + D-Fructose 1,6-bisphosphate (R00756, EC 2.7.1.11). Catalysed by 6-phosphofructokinase 1: pfkA (BSUA_03107).
4) D-Fructose 1,6-bisphosphate <=> D-Glyceraldehyde 3-phosphate. D-Fructose 1,6-bisphosphate <=> Glycerone phosphate + D-Glyceraldehyde 3-phosphate (R01068, EC 4.1.2.13). Catalysed by fructose-bisphosphate aldolase, class II: fbaA (BSUA_03947).

## Serine biosynthesis, glycerate-3P => serine (module M00020, complete in this genome)
1) 3-Phospho-D-glycerate => 3-Phosphonooxypyruvate. 3-Phospho-D-glycerate + NAD+ <=> 3-Phosphonooxypyruvate + NADH + H+ (R01513, EC 1.1.1.95). Catalysed by D-3-phosphoglycerate dehydrogenase / 2-oxoglutarate reductase: yoaD (BSUA_01995), serA (BSUA_02476).
2) 3-Phosphonooxypyruvate => O-Phospho-L-serine. O-Phospho-L-serine + 2-Oxoglutarate <=> 3-Phosphonooxypyruvate + L-Glutamate (R04173, EC 2.6.1.52). Catalysed by phosphoserine aminotransferase: serC (BSUA_01099).
3) O-Phospho-L-serine => L-Serine. O-Phospho-L-serine + H2O <=> L-Serine + Orthophosphate (R00582, EC 3.1.3.3). Catalysed by phosphoserine phosphatase: ysaA (BSUA_03082).

## Coenzyme M biosynthesis (module M00358, partly present)
1) Phosphoenolpyruvate => (2R)-O-Phospho-3-sulfolactate. (2R)-O-Phospho-3-sulfolactate <=> Sulfite + Phosphoenolpyruvate (R07476, EC 4.4.1.19). Catalysed by phosphosulfolactate synthase: yitD (BSUA_01192).
2) (2R)-O-Phospho-3-sulfolactate => (2R)-3-Sulfolactate. (2R)-O-Phospho-3-sulfolactate + H2O <=> (2R)-3-Sulfolactate + Orthophosphate (R05789, EC 3.1.3.71). Catalysed by 2-phosphosulfolactate phosphatase: yitC (BSUA_01191).
3) (2R)-3-Sulfolactate => 3-Sulfopyruvate. (2R)-3-Sulfolactate + NAD+ <=> 3-Sulfopyruvate + NADH + H+ (R07136, EC 1.1.1.37). Catalysed by malate dehydrogenase: mdh (BSUA_03100).
4) 3-Sulfopyruvate => Sulfoacetaldehyde. Reaction R05774. No gene is listed for this step.
5) Sulfoacetaldehyde => Coenzyme M. Reaction R09153. No gene is listed for this step.

## Further reactions
Glycine => L-Serine. 5,10-Methylenetetrahydrofolate + Glycine + H2O <=> Tetrahydrofolate + L-Serine (R00945, EC 2.1.2.1). Catalysed by glycine hydroxymethyltransferase: glyA (BSUA_03925).
2-Phospho-D-glycerate <=> Phosphoenolpyruvate. 2-Phospho-D-glycerate <=> Phosphoenolpyruvate + H2O (R00658, EC 4.2.1.11). Catalysed by enolase 1/2/3: eno (BSUA_03618).
Oxaloacetate => (S)-Malate. (S)-Malate + NAD+ <=> Oxaloacetate + NADH + H+ (R00342, EC 1.1.1.37). Catalysed by malate dehydrogenase: mdh.
Acetate <=> Acetyl phosphate. ATP + Acetate <=> ADP + Acetyl phosphate (R00315, EC 2.7.2.1). Catalysed by acetate kinase: ackA (BSUA_03137).
Acetyl phosphate <=> Acetyl-CoA. Acetyl-CoA + Orthophosphate <=> CoA + Acetyl phosphate (R00230, EC 2.3.1.8). Catalysed by phosphate acetyltransferase: pta (BSUA_04002).
Acetate <=> Acetyl-CoA. ATP + Acetate + CoA <=> AMP + Diphosphate + Acetyl-CoA (R00235, EC 6.2.1.1). Catalysed by acetyl-CoA synthetase: ytcI (BSUA_03146), acsA (BSUA_03160).
D-Fructose 1,6-bisphosphate => D-Fructose 6-phosphate. D-Fructose 1,6-bisphosphate + H2O <=> D-Fructose 6-phosphate + Orthophosphate (R00762, EC 3.1.3.11). Catalysed by fructose-1,6-bisphosphatase II: glpX (BSUA_03944); fructose-1,6-bisphosphatase III: fbp (BSUA_04264).
L-Serine => 5,10-Methylenetetrahydromethanopterin. L-Serine + 5,6,7,8-Tetrahydromethanopterin <=> 5,10-Methylenetetrahydromethanopterin + Glycine + H2O (R09099, EC 2.1.2.1). Catalysed by glycine hydroxymethyltransferase: glyA.
2-Phospho-D-glycerate <=> 3-Phospho-D-glycerate (R01518, EC 5.4.2.12). Catalysed by 2,3-bisphosphoglycerate-independent phosphoglycerate mutase: pgm (BSUA_03619).
Formate => CO2. Formate + NAD+ <=> H+ + CO2 + NADH (R00519, EC 1.17.1.9). Catalysed by formate dehydrogenase major subunit: yjgC (BSUA_01324), yrhE (BSUA_02904).
Formaldehyde => Formate. Formaldehyde + NAD+ + H2O <=> Formate + NADH + H+ (R00604, EC 1.2.1.46). Catalysed by glutathione-independent formaldehyde dehydrogenase: yycR (BSUA_04271).
S-(Hydroxymethyl)glutathione => S-Formylglutathione. S-(Hydroxymethyl)glutathione + NAD+ <=> S-Formylglutathione + NADH + H+ (R06983, EC 1.1.1.284). Catalysed by S-(hydroxymethyl)glutathione dehydrogenase / alcohol dehydrogenase: adhB (BSUA_02878).

## Modules complete in this genome
Serine biosynthesis, glycerate-3P => serine (M00020)
Formaldehyde assimilation, ribulose monophosphate pathway (M00345)
